One subsystem of 193567.3 (emmamglass/PATHGENN), a genome-scale metabolic model of Streptococcus pyogenes SSI-1: 9 reactions and 11 genes.
The model file names no subsystems; reactions are grouped by the subsystem or pathway that their identifiers have in BiGG, VMH, KEGG or MetaCyc, so a group may be only a fragment of its pathway.
The model names genes by KEGG entries, such as psyt:DSAG12_03462. These are probably homologs, not this organism's own genes.

1. 5-fluorouridine:phosphate alpha-D-ribosyltransferase, EC 2.4.2.3
   Ribose 1-phosphate + 5-FU => 5-Fluorouridine + Phosphate  (cytosol)
   Genes: psyt:DSAG12_03462 or spy:SPy_1869

2. ATP:5-fluorouridine 5'-phosphotransferase, EC 2.7.1.48
   ATP + 5-Fluorouridine <=> 5-Fluorouridine monophosphate + ADP + H+  (cytosol)
   Genes: sds:SDEG_1288 or spy:SPy_1368

3. ATP:5-fluorodeoxyuridine 5'-phosphotransferase, EC 2.7.1.21
   Floxuridine + ATP <=> 5-Fluorodeoxyuridine monophosphate + ADP + H+  (cytosol)
   Genes: sps:SPs0997

4. 5'-deoxy-5-fluorocytidine aminohydrolase, EC 3.5.4.5
   5'-Deoxy-5-fluorocytidine + H2O + H+ <=> Doxifluridine + NH3  (cytosol)
   Genes: spm:spyM18_1181 or sagp:V193_04415

5. 6-Methylthiopurine 5'-Monophosphate Ribonucleotide:Diphosphate Phospho-D-Ribosyltransferase, EC 2.4.2.8
   6-Methylmercaptopurine + PRPP <=> 6-Methylthioinosine-5'-monophosphate + PPi + H+  (cytosol)
   Genes: spz:M5005_Spy0012

6. 6-Thioinosine 5'-Monophosphate:Diphosphate Phospho-D-Ribosyltransferase, EC 2.4.2.8
   Mercaptopurine + PRPP <=> 6-Thioinosine 5'-monophosphate + PPi + H+  (cytosol)
   Genes: spz:M5005_Spy0012

7. 6-thioinosine 5'-monophosphate:NAD+ oxidoreductase, EC 1.1.1.205
   6-Thioinosine 5'-monophosphate + H2O + NAD <=> 6-Thioxanthine 5'-monophosphate + NADH + H+  (cytosol)
   Genes: spg:SpyM3_1857 or hwa:HQ_2382A

8. 6-Thioxanthine 5'-Monophosphate:L-Glutamine Amido-Ligase (Amp-Forming), EC 6.3.5.2
   6-Thioxanthine 5'-monophosphate + H2O + ATP + L-Glutamine <=> 6-Thioguanosine monophosphate + PPi + AMP + L-Glutamate + 3 H+  (cytosol)
   Genes: spg:SpyM3_0845

9. 6-Thioguanosine Monophosphate:Diphosphate Phospho-D-Ribosyltransferase, EC 2.4.2.8
   Thioguanine + PRPP <=> PPi + H+ + 6-Thioguanosine monophosphate  (cytosol)
   Genes: spz:M5005_Spy0012

Genes: psyt:DSAG12_03462, spy:SPy_1869, spg:SpyM3_0845, spg:SpyM3_1857, hwa:HQ_2382A, sds:SDEG_1288, spy:SPy_1368, sps:SPs0997, spm:spyM18_1181, sagp:V193_04415, spz:M5005_Spy0012

Subsystem: Drug metabolism - other enzymes